Reactions with no subsystem in an organism or community that the file does not name (part 6 of 8)
Subsystem of m_conversion-test (angyukai/c3toc4_models), a genome-scale metabolic model of an organism or community that the file does not name. It holds 2101 reactions.

reaction | equation | compartment | EC | gene rule | PMID
RXN4FS_11_Light_c: RXN4FS-11 Light c | L-GULONO-1-4-LACTONE Light c -> ASCORBATE Light c | several | - | - | -
RXNQT_4141_Light_c: RXNQT-4141 Light c | GDP-L-GALACTOSE Light c + Pi Light c -> GDP Light c + CPDQT-4 Light c | several | - | - | -
SUC_Pi_Light_mc | Pi Light c + SUC Light m <-> SUC Light c + Pi Light m | several | - | - | -
SUCCCOASYN_RXN_Light_m: SUCCCOASYN-RXN Light m | SUC-COA Light m + ADP Light m + Pi Light m -> SUC Light m + ATP Light m + CO-A Light m | several | - | - | -
PYRUVDEH_RXN_Light_m: PYRUVDEH-RXN Light m | CO-A Light m + NAD Light m + PYRUVATE Light m -> ACETYL-COA Light m + CARBON-DIOXIDE Light m + NADH Light m | several | - | - | -
ACETYL_COA_HYDROLASE_RXN_Light_m: ACETYL-COA-HYDROLASE-RXN Light m | ACETYL-COA Light m -> CO-A Light m + ACET Light m | several | - | - | -
CITSYN_RXN_Light_m: CITSYN-RXN Light m | ACETYL-COA Light m + OXALACETIC ACID Light m -> CO-A Light m + CIT Light m | several | - | - | -
CIT_ACONITATE_Light_mc | CIS-ACONITATE Light c + CIT Light m <-> CIT Light c + CIS-ACONITATE Light m | several | - | - | -
ISOCITRATE_ACONITATE_Light_mc | CIS-ACONITATE Light c + THREO-DS-ISO-CITRATE Light m <-> THREO-DS-ISO-CITRATE Light c + CIS-ACONITATE Light m | several | - | - | -
MAL_ACONITATE_Light_mc | CIS-ACONITATE Light c + MAL Light m <-> CIS-ACONITATE Light m + MAL Light c | several | - | - | -
SUC_ACONITATE_Light_mc | CIS-ACONITATE Light c + SUC Light m <-> CIS-ACONITATE Light m + SUC Light c | several | - | - | -
MAL_SUC_Light_mc | SUC Light c + MAL Light m <-> MAL Light c + SUC Light m | several | - | - | -
MAL_CIT_Light_mc | MAL Light m + CIT Light c <-> CIT Light m + MAL Light c | several | - | - | -
OAA_CIT_Light_mc | CIT Light c + OXALACETIC ACID Light m <-> CIT Light m + OXALACETIC ACID Light c | several | - | - | -
SUC_CIT_Light_mc | CIT Light c + SUC Light m <-> SUC Light c + CIT Light m | several | - | - | -
OAA_SUC_Light_mc | SUC Light c + OXALACETIC ACID Light m <-> SUC Light m + OXALACETIC ACID Light c | several | - | - | -
OAA_ISOCITRATE_Light_mc | THREO-DS-ISO-CITRATE Light c + OXALACETIC ACID Light m <-> THREO-DS-ISO-CITRATE Light m + OXALACETIC ACID Light c | several | - | - | -
OAA_Light_xc | OXALACETIC ACID Light x <-> OXALACETIC ACID Light c | several | - | - | -
OAA_MAL_Light_mc | MAL Light c + OXALACETIC ACID Light m <-> MAL Light m + OXALACETIC ACID Light c | several | - | - | -
FUMHYDR_RXN_Light_m: FUMHYDR-RXN Light m | FUM Light m <-> MAL Light m | several | - | - | -
MALIC_NAD_RXN_Light_m: MALIC-NAD-RXN Light m | MAL Light m + NAD Light m -> NADH Light m + CARBON-DIOXIDE Light m + PYRUVATE Light m | several | - | - | -
RXN_6902_Light_m: RXN-6902 Light m | 4-AMINO-BUTYRATE Light m + PYRUVATE Light m -> L-ALPHA-ALANINE Light m + SUCC-S-ALD Light m | several | - | - | -
SUCCINATE_SEMIALDEHYDE_DEHYDROGENASE_RXN_Light_m: SUCCINATE-SEMIALDEHYDE-DEHYDROGENASE-RXN Light m | NAD Light m + SUCC-S-ALD Light m -> NADH Light m + SUC Light m | several | - | - | -
SUCCINATE_DEHYDROGENASE_UBIQUINONE_RXN_Light_m: SUCCINATE-DEHYDROGENASE-UBIQUINONE-RXN Light m | SUC Light m + UBIQUINONE Light m -> FUM Light m + UBIQUINOL Light m | several | - | - | -
SUC_FUM_Light_mc | FUM Light c + SUC Light m <-> FUM Light m + SUC Light c | several | - | - | -
SUC_ISOCITRATE_Light_mc | THREO-DS-ISO-CITRATE Light c + SUC Light m <-> THREO-DS-ISO-CITRATE Light m + SUC Light c | several | - | - | -
SUC_Light_xc | SUC Light x <-> SUC Light c | several | - | - | -
SUC_SO4_Light_mc | SULFATE Light c + SUC Light m <-> SULFATE Light m + SUC Light c | several | - | - | -
MAL_SO4_Light_mc | MAL Light m + SULFATE Light c <-> SULFATE Light m + MAL Light c | several | - | - | -
MAL_H__rev_Light_vc: MAL H+ rev Light vc | 2 Pumped-PROTON Light v + MAL Light c -> MAL Light v | several | - | - | -
MAL_H__Light_vc: MAL H+ Light vc | MAL Light v -> MAL Light c | several | - | - | -
MAL_ISOCITRATE_Light_mc | MAL Light m + THREO-DS-ISO-CITRATE Light c <-> THREO-DS-ISO-CITRATE Light m + MAL Light c | several | - | - | -
MAL_Light_xc | MAL Light x <-> MAL Light c | several | - | - | -
OAA_MAL_Light_pc | OXALACETIC ACID Light p + MAL Light c <-> MAL Light p + OXALACETIC ACID Light c | several | - | - | -
MALATE_DEH_RXN_Light_p: MALATE-DEH-RXN Light p | NAD Light p + MAL Light p <-> OXALACETIC ACID Light p + NADH Light p | several | - | - | -
DIHYDROPICRED_RXN__NAD__Light_p: DIHYDROPICRED-RXN-(NAD) Light p | NADH Light p + 2-3-DIHYDRODIPICOLINATE Light p -> NAD Light p + DELTA1-PIPERIDEINE-2-6-DICARBOXYLATE Light p | several | - | - | -
RXN_7737_Light_p: RXN-7737 Light p | GLT Light p + DELTA1-PIPERIDEINE-2-6-DICARBOXYLATE Light p -> 2-KETOGLUTARATE Light p + LL-DIAMINOPIMELATE Light p | several | - | - | -
ASPAMINOTRANS_RXN_Light_p: ASPAMINOTRANS-RXN Light p | L-ASPARTATE Light p + 2-KETOGLUTARATE Light p <-> OXALACETIC ACID Light p + GLT Light p | several | - | - | -
ACETYLORNTRANSAM_RXN_Light_p: ACETYLORNTRANSAM-RXN Light p | CPD-469 Light p + GLT Light p -> N-ALPHA-ACETYLORNITHINE Light p + 2-KETOGLUTARATE Light p | several | - | - | -
BRANCHED_CHAINAMINOTRANSFERILEU_RXN_Light_p: BRANCHED-CHAINAMINOTRANSFERILEU-RXN Light p | 2-KETOGLUTARATE Light p + ILE Light p <-> 2-KETO-3-METHYL-VALERATE Light p + GLT Light p | several | - | - | -
BRANCHED_CHAINAMINOTRANSFERLEU_RXN_Light_p: BRANCHED-CHAINAMINOTRANSFERLEU-RXN Light p | 2-KETOGLUTARATE Light p + LEU Light p <-> GLT Light p + 2K-4CH3-PENTANOATE Light p | several | - | - | -
BRANCHED_CHAINAMINOTRANSFERVAL_RXN_Light_p: BRANCHED-CHAINAMINOTRANSFERVAL-RXN Light p | 2-KETOGLUTARATE Light p + VAL Light p <-> GLT Light p + 2-KETO-ISOVALERATE Light p | several | - | - | -
2_ISOPROPYLMALATESYN_RXN_Light_p: 2-ISOPROPYLMALATESYN-RXN Light p | ACETYL-COA Light p + 2-KETO-ISOVALERATE Light p -> CO-A Light p + 3-CARBOXY-3-HYDROXY-ISOCAPROATE Light p | several | - | - | -
3_ISOPROPYLMALISOM_RXN_Light_p: 3-ISOPROPYLMALISOM-RXN Light p | 3-CARBOXY-3-HYDROXY-ISOCAPROATE Light p -> CPD-9451 Light p | several | - | - | -
RXN_8991_Light_p: RXN-8991 Light p | CPD-9451 Light p -> 2-D-THREO-HYDROXY-3-CARBOXY-ISOCAPROATE Light p | several | - | - | -
3_ISOPROPYLMALDEHYDROG_RXN_Light_p: 3-ISOPROPYLMALDEHYDROG-RXN Light p | NAD Light p + 2-D-THREO-HYDROXY-3-CARBOXY-ISOCAPROATE Light p -> CPD-7100 Light p + NADH Light p | several | - | - | -
RXN_7800_Light_p: RXN-7800 Light p | CPD-7100 Light p -> 2K-4CH3-PENTANOATE Light p + CARBON-DIOXIDE Light p | several | - | - | -
AIRCARBOXY_RXN_Light_p: AIRCARBOXY-RXN Light p | CARBON-DIOXIDE Light p + 5-PHOSPHORIBOSYL-5-AMINOIMIDAZOLE Light p -> PHOSPHORIBOSYL-CARBOXY-AMINOIMIDAZOLE Light p | several | - | - | -
SAICARSYN_RXN_Light_p: SAICARSYN-RXN Light p | PHOSPHORIBOSYL-CARBOXY-AMINOIMIDAZOLE Light p + L-ASPARTATE Light p + ATP Light p -> P-RIBOSYL-4-SUCCCARB-AMINOIMIDAZOLE Light p + ADP Light p + Pi Light p | several | - | - | -
AICARSYN_RXN_Light_p: AICARSYN-RXN Light p | P-RIBOSYL-4-SUCCCARB-AMINOIMIDAZOLE Light p -> FUM Light p + AICAR Light p | several | - | - | -
PYRUVATEORTHOPHOSPHATE_DIKINASE_RXN_Light_p: PYRUVATEORTHOPHOSPHATE-DIKINASE-RXN Light p | PYRUVATE Light p + ATP Light p + Pi Light p -> AMP Light p + PPI Light p + PHOSPHO-ENOL-PYRUVATE Light p | several | - | - | -
DAHPSYN_RXN_Light_p: DAHPSYN-RXN Light p | PHOSPHO-ENOL-PYRUVATE Light p + ERYTHROSE-4P Light p -> 3-DEOXY-D-ARABINO-HEPTULOSONATE-7-P Light p + Pi Light p | several | - | - | -
3_DEHYDROQUINATE_SYNTHASE_RXN_Light_p: 3-DEHYDROQUINATE-SYNTHASE-RXN Light p | 3-DEOXY-D-ARABINO-HEPTULOSONATE-7-P Light p -> DEHYDROQUINATE Light p + Pi Light p | several | - | - | -
3_DEHYDROQUINATE_DEHYDRATASE_RXN_Light_p: 3-DEHYDROQUINATE-DEHYDRATASE-RXN Light p | DEHYDROQUINATE Light p -> 3-DEHYDRO-SHIKIMATE Light p | several | - | - | -
SHIKIMATE_5_DEHYDROGENASE_RXN_Light_p: SHIKIMATE-5-DEHYDROGENASE-RXN Light p | 3-DEHYDRO-SHIKIMATE Light p + NADPH Light p -> NADP Light p + SHIKIMATE Light p | several | - | - | -
1_18_1_2_RXN_Light_p: 1.18.1.2-RXN Light p | 2 Reduced-ferredoxins Light p + NADP Light p <-> 2 Oxidized-ferredoxins Light p + NADPH Light p | several | - | - | -
ACETOLACTREDUCTOISOM_RXN_Light_p: ACETOLACTREDUCTOISOM-RXN Light p | 2-ACETO-LACTATE Light p + NADPH Light p -> NADP Light p + DIOH-ISOVALERATE Light p | several | - | - | -
DIHYDROXYISOVALDEHYDRAT_RXN_Light_p: DIHYDROXYISOVALDEHYDRAT-RXN Light p | DIOH-ISOVALERATE Light p -> 2-KETO-ISOVALERATE Light p | several | - | - | -
6PGLUCONDEHYDROG_RXN_Light_p: 6PGLUCONDEHYDROG-RXN Light p | NADP Light p + CPD-2961 Light p -> RIBULOSE-5P Light p + NADPH Light p + CARBON-DIOXIDE Light p | several | - | - | -
RIBULOSE_BISPHOSPHATE_CARBOXYLASE_RXN_Light_p: RIBULOSE-BISPHOSPHATE-CARBOXYLASE-RXN Light p | D-RIBULOSE-15-P2 Light p + RIBULOSE BISPHOSPHATE CARBOXYLASE RXN Light p RXN 961 Light p fixedratio + CARBON-DIOXIDE Light p -> 2 G3P Light p | several | - | - | -
PGLYCDEHYDROG_RXN_Light_p: PGLYCDEHYDROG-RXN Light p | NAD Light p + G3P Light p <-> 3-P-HYDROXYPYRUVATE Light p + NADH Light p | several | - | - | -
PSERTRANSAM_RXN_Light_p: PSERTRANSAM-RXN Light p | 3-P-HYDROXYPYRUVATE Light p + GLT Light p <-> 2-KETOGLUTARATE Light p + 3-P-SERINE Light p | several | - | - | -
GLUTAMATE_SYNTHASE_FERREDOXIN_RXN_Light_p: GLUTAMATE-SYNTHASE-FERREDOXIN-RXN Light p | 2-KETOGLUTARATE Light p + 2 Reduced-ferredoxins Light p + GLN Light p -> 2 Oxidized-ferredoxins Light p + 2 GLT Light p | several | - | - | -
GLURS_RXN_Light_p: GLURS-RXN Light p | GLT-tRNAs Light p + ATP Light p + GLT Light p -> AMP Light p + PPI Light p + Charged-GLT-tRNAs Light p | several | - | - | -
GLUTRNAREDUCT_RXN_Light_p: GLUTRNAREDUCT-RXN Light p | Charged-GLT-tRNAs Light p + NADPH Light p -> GLUTAMATE-1-SEMIALDEHYDE Light p + NADP Light p + GLT-tRNAs Light p | several | - | - | -
GSAAMINOTRANS_RXN_Light_p: GSAAMINOTRANS-RXN Light p | GLUTAMATE-1-SEMIALDEHYDE Light p -> 5-AMINO-LEVULINATE Light p | several | - | - | -
PORPHOBILSYNTH_RXN_Light_p: PORPHOBILSYNTH-RXN Light p | 2 5-AMINO-LEVULINATE Light p -> PORPHOBILINOGEN Light p | several | - | - | -
OHMETHYLBILANESYN_RXN_Light_p: OHMETHYLBILANESYN-RXN Light p | 4 PORPHOBILINOGEN Light p -> 4 AMMONIA Light p + HYDROXYMETHYLBILANE Light p | several | - | - | -
GLUTAMINESYN_RXN_Light_p: GLUTAMINESYN-RXN Light p | AMMONIA Light p + ATP Light p + GLT Light p -> ADP Light p + GLN Light p + Pi Light p | several | - | - | -
CARBPSYN_RXN_Light_p: CARBPSYN-RXN Light p | HCO3 Light p + 2 ATP Light p + GLN Light p -> CARBAMOYL-P Light p + 2 ADP Light p + Pi Light p + GLT Light p | several | - | - | -
CARBAMATE_KINASE_RXN_Light_p: CARBAMATE-KINASE-RXN Light p | ADP Light p + CARBAMOYL-P Light p -> AMMONIA Light p + CARBON-DIOXIDE Light p + ATP Light p | several | - | - | -
RXN0_5224_Light_p: RXN0-5224 Light p | CARBON-DIOXIDE Light p <-> HCO3 Light p | several | - | - | -
ACETYL_COA_CARBOXYLTRANSFER_RXN_Light_p: ACETYL-COA-CARBOXYLTRANSFER-RXN Light p | ACETYL-COA Light p + HCO3 Light p + ATP Light p -> ADP Light p + MALONYL-COA Light p + Pi Light p | several | - | - | -
MALONYL_COA_ACP_TRANSACYL_RXN_Light_p: MALONYL-COA-ACP-TRANSACYL-RXN Light p | MALONYL-COA Light p + ACP Light p -> CO-A Light p + MALONYL-ACP Light p | several | - | - | -
ACETATE__COA_LIGASE_RXN_Light_p: ACETATE--COA-LIGASE-RXN Light p | ACET Light p + ATP Light p + CO-A Light p -> AMP Light p + PPI Light p + ACETYL-COA Light p | several | - | - | -
2_3_1_180_RXN_Light_p: 2.3.1.180-RXN Light p | MALONYL-ACP Light p + ACETYL-COA Light p -> CARBON-DIOXIDE Light p + Acetoacetyl-ACPs Light p + CO-A Light p | several | - | - | -
RXN_9514_Light_p: RXN-9514 Light p | Acetoacetyl-ACPs Light p + NADPH Light p -> Beta-3-hydroxybutyryl-ACPs Light p + NADP Light p | several | - | - | -
4_2_1_58_RXN_Light_p: 4.2.1.58-RXN Light p | Beta-3-hydroxybutyryl-ACPs Light p <-> Crotonyl-ACPs Light p | several | - | - | -
RXN_9657_Light_p: RXN-9657 Light p | NADH Light p + Crotonyl-ACPs Light p -> Butanoyl-ACPs Light p + NAD Light p | several | - | - | -
RXN_9516_Light_p: RXN-9516 Light p | Butanoyl-ACPs Light p + MALONYL-ACP Light p -> 3-oxo-hexanoyl-ACPs Light p + CARBON-DIOXIDE Light p + ACP Light p | several | - | - | -
RXN_9518_Light_p: RXN-9518 Light p | 3-oxo-hexanoyl-ACPs Light p + NADPH Light p -> R-3-hydroxyhexanoyl-ACPs Light p + NADP Light p | several | - | - | -
GLU6PDEHYDROG_RXN_Light_p: GLU6PDEHYDROG-RXN Light p | GLC-6-P Light p + NADP Light p -> NADPH Light p + D-6-P-GLUCONO-DELTA-LACTONE Light p | several | - | - | -
6PGLUCONOLACT_RXN_Light_p: 6PGLUCONOLACT-RXN Light p | D-6-P-GLUCONO-DELTA-LACTONE Light p -> CPD-2961 Light p | several | - | - | -
ACETOOHBUTREDUCTOISOM_RXN_Light_p: ACETOOHBUTREDUCTOISOM-RXN Light p | NADPH Light p + 2-ACETO-2-HYDROXY-BUTYRATE Light p -> NADP Light p + 1-KETO-2-METHYLVALERATE Light p | several | - | - | -
DIHYDROXYMETVALDEHYDRAT_RXN_Light_p: DIHYDROXYMETVALDEHYDRAT-RXN Light p | 1-KETO-2-METHYLVALERATE Light p -> 2-KETO-3-METHYL-VALERATE Light p | several | - | - | -
MALIC_NADP_RXN_Light_p: MALIC-NADP-RXN Light p | NADP Light p + MAL Light p -> PYRUVATE Light p + NADPH Light p + CARBON-DIOXIDE Light p | several | - | - | -
ASPARTATE_SEMIALDEHYDE_DEHYDROGENASE_RXN_Light_p: ASPARTATE-SEMIALDEHYDE-DEHYDROGENASE-RXN Light p | L-BETA-ASPARTYL-P Light p + NADPH Light p -> L-ASPARTATE-SEMIALDEHYDE Light p + NADP Light p + Pi Light p | several | - | - | -
DIHYDRODIPICSYN_RXN_Light_p: DIHYDRODIPICSYN-RXN Light p | L-ASPARTATE-SEMIALDEHYDE Light p + PYRUVATE Light p -> 2-3-DIHYDRODIPICOLINATE Light p | several | - | - | -
DIHYDROPICRED_RXN__NADP__Light_p: DIHYDROPICRED-RXN-(NADP) Light p | NADPH Light p + 2-3-DIHYDRODIPICOLINATE Light p -> NADP Light p + DELTA1-PIPERIDEINE-2-6-DICARBOXYLATE Light p | several | - | - | -
NADPHoxp_Light_tx | NADP Light p + 9 NADPHoxp Light tx ATPase Light tx fixedratio <-> 0.5 OXYGEN-MOLECULE Light p + NADPH Light p | several | - | - | -
DXPREDISOM_RXN_Light_p: DXPREDISOM-RXN Light p | DEOXYXYLULOSE-5P Light p + NADPH Light p -> NADP Light p + 2-C-METHYL-D-ERYTHRITOL-4-PHOSPHATE Light p | several | - | - | -
2_7_7_60_RXN_Light_p: 2.7.7.60-RXN Light p | 2-C-METHYL-D-ERYTHRITOL-4-PHOSPHATE Light p + CTP Light p -> 4-CYTIDINE-5-DIPHOSPHO-2-C Light p + PPI Light p | several | - | - | -
2_7_1_148_RXN_Light_p: 2.7.1.148-RXN Light p | ATP Light p + 4-CYTIDINE-5-DIPHOSPHO-2-C Light p -> ADP Light p + 2-PHOSPHO-4-CYTIDINE-5-DIPHOSPHO-2-C-MET Light p | several | - | - | -
RXN0_302_Light_p: RXN0-302 Light p | 2-PHOSPHO-4-CYTIDINE-5-DIPHOSPHO-2-C-MET Light p -> CMP Light p + 2C-METH-D-ERYTHRITOL-CYCLODIPHOSPHATE Light p | several | - | - | -
RXN0_882_Light_p: RXN0-882 Light p | 2C-METH-D-ERYTHRITOL-CYCLODIPHOSPHATE Light p + 2 Reduced-ferredoxins Light p -> HYDROXY-METHYL-BUTENYL-DIP Light p + 2 Oxidized-ferredoxins Light p | several | - | - | -
ISPH2_RXN__NAD__Light_p: ISPH2-RXN-(NAD) Light p | HYDROXY-METHYL-BUTENYL-DIP Light p + NADH Light p -> DELTA3-ISOPENTENYL-PP Light p + NAD Light p | several | - | - | -
DELTA3_ISOPENTENYL_PP_Light_pc: DELTA3-ISOPENTENYL-PP Light pc | DELTA3-ISOPENTENYL-PP Light p <-> DELTA3-ISOPENTENYL-PP Light c | several | - | - | -
DELTA3_ISOPENTENYL_PP_Light_xc: DELTA3-ISOPENTENYL-PP Light xc | DELTA3-ISOPENTENYL-PP Light x <-> DELTA3-ISOPENTENYL-PP Light c | several | - | - | -
IPPISOM_RXN_Light_c: IPPISOM-RXN Light c | DELTA3-ISOPENTENYL-PP Light c <-> CPD-4211 Light c | several | - | - | -
CPD_4211_Light_xc: CPD-4211 Light xc | CPD-4211 Light x <-> CPD-4211 Light c | several | - | - | -
FARNESYLTRANSTRANSFERASE_RXN_Light_p: FARNESYLTRANSTRANSFERASE-RXN Light p | DELTA3-ISOPENTENYL-PP Light p + FARNESYL-PP Light p -> GERANYLGERANYL-PP Light p + PPI Light p | several | - | - | -
RXN_7658_Light_p: RXN-7658 Light p | NADPH Light p + GERANYLGERANYL-PP Light p -> NADP Light p + CPD-7002 Light p | several | - | - | -
RXN_7659_Light_p: RXN-7659 Light p | CPD-7002 Light p + NADPH Light p -> NADP Light p + CPD-7003 Light p | several | - | - | -
RXN_7660_Light_p: RXN-7660 Light p | CPD-7003 Light p + NADPH Light p -> PHYTYL-PYROPHOSPHATE Light p + NADP Light p | several | - | - | -
PREPHENATE_DEHYDROGENASE_NADP__RXN_Light_p: PREPHENATE-DEHYDROGENASE-NADP+-RXN Light p | PREPHENATE Light p + NADP Light p -> P-HYDROXY-PHENYLPYRUVATE Light p + CARBON-DIOXIDE Light p + NADPH Light p | several | - | - | -
GLUTATHIONE_REDUCT_NADPH_RXN_Light_p: GLUTATHIONE-REDUCT-NADPH-RXN Light p | OXIDIZED-GLUTATHIONE Light p + NADPH Light p -> 2 GLUTATHIONE Light p + NADP Light p | several | - | - | -
1_8_4_9_RXN_Light_p: 1.8.4.9-RXN Light p | APS Light p + 2 GLUTATHIONE Light p -> AMP Light p + OXIDIZED-GLUTATHIONE Light p + SO3 Light p | several | - | - | -
SULFITE_REDUCTASE_FERREDOXIN_RXN_Light_p: SULFITE-REDUCTASE-FERREDOXIN-RXN Light p | SO3 Light p + 6 Reduced-ferredoxins Light p -> 6 Oxidized-ferredoxins Light p + HS Light p | several | - | - | -
ACSERLY_RXN_Light_p: ACSERLY-RXN Light p | HS Light p + ACETYLSERINE Light p -> CYS Light p + ACET Light p | several | - | - | -
RXN_1408_Light_p: RXN-1408 Light p | ACET Light p + INDOLE Light p -> INDOLE ACETATE AUXIN Light p | several | - | - | -
INDOLE_ACETATE_AUXIN_Light_pc | INDOLE ACETATE AUXIN Light p <-> INDOLE ACETATE AUXIN Light c | several | - | - | -
RXN_2944_Light_c: RXN-2944 Light c | INDOLE ACETATE AUXIN Light c + L-ALPHA-ALANINE Light c + ATP Light c -> INDOLE-3-ACETYL-ALA Light c + PPI Light c + AMP Light c | several | - | - | -
RXN_2981_Light_c: RXN-2981 Light c | INDOLE-3-ACETYL-ALA Light c -> L-ALPHA-ALANINE Light c + INDOLE ACETATE AUXIN Light c | several | - | - | -
RXN_2945_Light_c: RXN-2945 Light c | INDOLE ACETATE AUXIN Light c + ATP Light c + LEU Light c -> PPI Light c + INDOLE-3-ACETYL-LEU Light c + AMP Light c | several | - | - | -
RXN_2982_Light_c: RXN-2982 Light c | INDOLE-3-ACETYL-LEU Light c -> LEU Light c + INDOLE ACETATE AUXIN Light c | several | - | - | -
LEUCINE__TRNA_LIGASE_RXN_Light_c: LEUCINE--TRNA-LIGASE-RXN Light c | LEU-tRNAs Light c + ATP Light c + LEU Light c -> Charged-LEU-tRNAs Light c + PPI Light c + AMP Light c | several | - | - | -
LEU_LightDark | LEU Light c -> LEU Dark c | several | - | - | -
LEU_Light_pc | LEU Light p <-> LEU Light c | several | - | - | -
Leucine_Light_biomass | 220 Leucine Light biomass Sucrose Light biomass fixedratio <-> Phloem-loading-cost Light c + LEU Light c | several | - | - | -
Glycine_Light_biomass | 220 Glycine Light biomass Sucrose Light biomass fixedratio <-> Phloem-loading-cost Light c + GLY Light c | several | - | - | -
GLUTATHIONE_SYN_RXN_Light_c: GLUTATHIONE-SYN-RXN Light c | GLY Light c + ATP Light c + L-GAMMA-GLUTAMYLCYSTEINE Light c -> ADP Light c + GLUTATHIONE Light c + Pi Light c | several | - | - | -
RXNQT_4143_Light_c: RXNQT-4143 Light c | GLUTATHIONE Light c -> CYS-GLY Light c + GLT Light c | several | - | - | -
RXN_6622_Light_c: RXN-6622 Light c | CYS-GLY Light c -> CYS Light c + GLY Light c | several | - | - | -
CYSTEINE__TRNA_LIGASE_RXN_Light_c: CYSTEINE--TRNA-LIGASE-RXN Light c | CYS-tRNAs Light c + ATP Light c + CYS Light c -> PPI Light c + Charged-CYS-tRNAs Light c + AMP Light c | several | - | - | -
CYS_LightDark | CYS Light c -> CYS Dark c | several | - | - | -
CYS_Light_pc | CYS Light p <-> CYS Light c | several | - | - | -
GLYCINE__TRNA_LIGASE_RXN_Light_c: GLYCINE--TRNA-LIGASE-RXN Light c | GLY-tRNAs Light c + GLY Light c + ATP Light c -> Charged-GLY-tRNAs Light c + AMP Light c + PPI Light c | several | - | - | -
GLYOHMETRANS_RXN_Light_c: GLYOHMETRANS-RXN Light c | THF Light c + SER Light c <-> METHYLENE-THF Light c + GLY Light c | several | - | - | -
GLY_LightDark | GLY Light c -> GLY Dark c | several | - | - | -
GLY_Light_mc | GLY Light m <-> GLY Light c | several | - | - | -
GLY_Light_pc | GLY Light p <-> GLY Light c | several | - | - | -
GLY_Light_xc | GLY Light x <-> GLY Light c | several | - | - | -
METHYLENE_THF_Light_mc: METHYLENE-THF Light mc | METHYLENE-THF Light m <-> METHYLENE-THF Light c | several | - | - | -
METHYLENE_THF_Light_pc: METHYLENE-THF Light pc | METHYLENE-THF Light p <-> METHYLENE-THF Light c | several | - | - | -
PRO_GLU_Light_mc | PRO Light m + GLT Light c <-> PRO Light c + GLT Light m | several | - | - | -
GLUTAMATE_DEHYDROGENASE_RXN_Light_m: GLUTAMATE-DEHYDROGENASE-RXN Light m | GLT Light m + NAD Light m -> NADH Light m + AMMONIA Light m + 2-KETOGLUTARATE Light m | several | - | - | -
GABATRANSAM_RXN_Light_m: GABATRANSAM-RXN Light m | 4-AMINO-BUTYRATE Light m + 2-KETOGLUTARATE Light m -> SUCC-S-ALD Light m + GLT Light m | several | - | - | -
ORNITHINE_GLU_AMINOTRANSFORASE_RXN_Light_m: ORNITHINE-GLU-AMINOTRANSFORASE-RXN Light m | L-ORNITHINE Light m + 2-KETOGLUTARATE Light m <-> L-GLUTAMATE GAMMA-SEMIALDEHYDE Light m + GLT Light m | several | - | - | -
SPONTPRO_RXN_Light_m: SPONTPRO-RXN Light m | L-GLUTAMATE GAMMA-SEMIALDEHYDE Light m <-> L-DELTA1-PYRROLINE 5-CARBOXYLATE Light m | several | - | - | -
RXN_7183__NAD__Light_m: RXN-7183-(NAD) Light m | NAD Light m + L-DELTA1-PYRROLINE 5-CARBOXYLATE Light m -> NADH Light m + GLT Light m | several | - | - | -
RXN_7183__NADP__Light_m: RXN-7183-(NADP) Light m | L-DELTA1-PYRROLINE 5-CARBOXYLATE Light m + NADP Light m -> NADPH Light m + GLT Light m | several | - | - | -
RXN0_5330__NADP__Light_m: RXN0-5330-(NADP) Light m | NADPH Light m + UBIQUINONE Light m -> UBIQUINOL Light m + NADP Light m | several | - | - | -
PROLINE__TRNA_LIGASE_RXN_Light_c: PROLINE--TRNA-LIGASE-RXN Light c | PRO-tRNAs Light c + ATP Light c + PRO Light c -> Charged-PRO-tRNAs Light c + AMP Light c + PPI Light c | several | - | - | -
PRO_LightDark | PRO Light c -> PRO Dark c | several | - | - | -
PRO_Light_mc | PRO Light m <-> PRO Light c | several | - | - | -
PRO_Light_pc | PRO Light p <-> PRO Light c | several | - | - | -
RXN_9386_Light_c: RXN-9386 Light c | GLN-tRNAs Light c + ATP Light c + GLT Light c -> PPI Light c + AMP Light c + L-glutamyl-tRNAGln Light c | several | - | - | -
RXNQT_4304_Light_c: RXNQT-4304 Light c | GLUTATHIONE Light c -> 5-OXOPROLINE Light c + CYS-GLY Light c | several | - | - | -
5_OXOPROLINASE_ATP_HYDROLYSING_RXN_Light_c: 5-OXOPROLINASE-ATP-HYDROLYSING-RXN Light c | ATP Light c + 5-OXOPROLINE Light c -> ADP Light c + GLT Light c + Pi Light c | several | - | - | -
X5P_Pi_Light_pc | XYLULOSE-5-PHOSPHATE Light p + Pi Light c <-> XYLULOSE-5-PHOSPHATE Light c + Pi Light p | several | - | - | -
Plastidial_ATP_Synthase_Light_p | 3 ADP Light p + 14 Pumped-PROTON Light p + 3 Pi Light p -> 3 ATP Light p | several | - | - | -
RXN0_5182_Light_p: RXN0-5182 Light p | MALTOTETRAOSE Light p + Pi Light p -> GLC-1-P Light p + MALTOTRIOSE Light p | several | - | - | -
GLUC1PADENYLTRANS_RXN_Light_p: GLUC1PADENYLTRANS-RXN Light p | GLC-1-P Light p + ATP Light p -> ADP-D-GLUCOSE Light p + PPI Light p | several | - | - | -
GLYCOGENSYN_RXN_Light_p: GLYCOGENSYN-RXN Light p | ADP-D-GLUCOSE Light p -> ADP Light p + STARCH Light p | several | - | - | -
MALTODEXGLUCOSID_RXN_Light_p: MALTODEXGLUCOSID-RXN Light p | STARCH Light p -> GLC Light p | several | - | - | -
AMYLOMALT_RXN_Light_p: AMYLOMALT-RXN Light p | MALTOSE Light p + MALTOTRIOSE Light p <-> GLC Light p + MALTOTETRAOSE Light p | several | - | - | -
GLUCOKIN_RXN_Light_p: GLUCOKIN-RXN Light p | GLC Light p + ATP Light p -> GLC-6-P Light p + ADP Light p | several | - | - | -
PGLUCISOM_RXN_Light_p: PGLUCISOM-RXN Light p | GLC-6-P Light p <-> FRUCTOSE-6P Light p | several | - | - | -
2TRANSKETO_RXN_Light_p: 2TRANSKETO-RXN Light p | XYLULOSE-5-PHOSPHATE Light p + ERYTHROSE-4P Light p <-> GAP Light p + FRUCTOSE-6P Light p | several | - | - | -
6PFRUCTPHOS_RXN_Light_p: 6PFRUCTPHOS-RXN Light p | FRUCTOSE-6P Light p + ATP Light p -> ADP Light p + FRUCTOSE-16-DIPHOSPHATE Light p | several | - | - | -
F16ALDOLASE_RXN_Light_p: F16ALDOLASE-RXN Light p | FRUCTOSE-16-DIPHOSPHATE Light p <-> DIHYDROXY-ACETONE-PHOSPHATE Light p + GAP Light p | several | - | - | -
QUINOLINATE_SYNTHA_RXN_Light_p: QUINOLINATE-SYNTHA-RXN Light p | DIHYDROXY-ACETONE-PHOSPHATE Light p + IMINOASPARTATE Light p -> Pi Light p + QUINOLINATE Light p | several | - | - | -
RXN0_5184_Light_p: RXN0-5184 Light p | STARCH Light p + Pi Light p -> GLC-1-P Light p | several | - | - | -
PHOSPHOGLUCMUT_RXN_Light_p: PHOSPHOGLUCMUT-RXN Light p | GLC-1-P Light p <-> GLC-6-P Light p | several | - | - | -
QUINOPRIBOTRANS_RXN_Light_p: QUINOPRIBOTRANS-RXN Light p | QUINOLINATE Light p + PRPP Light p -> NICOTINATE NUCLEOTIDE Light p + CARBON-DIOXIDE Light p + PPI Light p | several | - | - | -
NICOTINATE_NUCLEOTIDE_Light_pc | NICOTINATE NUCLEOTIDE Light p <-> NICOTINATE NUCLEOTIDE Light c | several | - | - | -
RXN_8444_Light_c: RXN-8444 Light c | NICOTINATE NUCLEOTIDE Light c -> NIACINE Light c + RIBOSE-5P Light c | several | - | - | -
PRPPSYN_RXN_Light_c: PRPPSYN-RXN Light c | ATP Light c + RIBOSE-5P Light c -> PRPP Light c + AMP Light c | several | - | - | -
URACIL_PRIBOSYLTRANS_RXN_Light_c: URACIL-PRIBOSYLTRANS-RXN Light c | PRPP Light c + URACIL Light c -> PPI Light c + UMP Light c | several | - | - | -
RXNQT_4150_Light_c: RXNQT-4150 Light c | UMP Light c -> Pi Light c + URIDINE Light c | several | - | - | -
URIDINE_NUCLEOSIDASE_RXN_Light_c: URIDINE-NUCLEOSIDASE-RXN Light c | URIDINE Light c -> URACIL Light c + RIBOSE Light c | several | - | - | -
RIBOKIN_RXN_Light_c: RIBOKIN-RXN Light c | ATP Light c + RIBOSE Light c -> ADP Light c + RIBOSE-5P Light c | several | - | - | -
RIB5PISOM_RXN_Light_c: RIB5PISOM-RXN Light c | RIBOSE-5P Light c <-> RIBULOSE-5P Light c | several | - | - | -
DIOHBUTANONEPSYN_RXN_Light_c: DIOHBUTANONEPSYN-RXN Light c | RIBULOSE-5P Light c -> DIHYDROXY-BUTANONE-P Light c + FORMATE Light c | several | - | - | -
FORMATETHFLIG_RXN_Light_c: FORMATETHFLIG-RXN Light c | FORMATE Light c + ATP Light c + THF Light c -> ADP Light c + 10-FORMYL-THF Light c + Pi Light c | several | - | - | -
FORMATE_Light_mc | FORMATE Light m <-> FORMATE Light c | several | - | - | -
FORMATE_Light_pc | FORMATE Light p <-> FORMATE Light c | several | - | - | -
RIBULP3EPIM_RXN_Light_c: RIBULP3EPIM-RXN Light c | RIBULOSE-5P Light c <-> XYLULOSE-5-PHOSPHATE Light c | several | - | - | -
URIDINEKIN_RXN_Light_c: URIDINEKIN-RXN Light c | ATP Light c + URIDINE Light c -> ADP Light c + UMP Light c | several | - | - | -
UMPKI_RXN_Light_c: UMPKI-RXN Light c | ATP Light c + UMP Light c <-> ADP Light c + UDP Light c | several | - | - | -
RXN_12197_Light_c: RXN-12197 Light c | UDP Light c -> Pi Light c + UMP Light c | several | - | - | -
UDPKIN_RXN_Light_c: UDPKIN-RXN Light c | UDP Light c + ATP Light c <-> ADP Light c + UTP Light c | several | - | - | -
RXN_12199_Light_c: RXN-12199 Light c | UTP Light c -> UMP Light c + 2 Pi Light c | several | - | - | -
UTPHEXPURIDYLYLTRANS_RXN_Light_c: UTPHEXPURIDYLYLTRANS-RXN Light c | GALACTOSE-1P Light c + UTP Light c -> UDP-GALACTOSE Light c + PPI Light c | several | - | - | -
UTP_Light_pc | UTP Light p <-> UTP Light c | several | - | - | -
UDPREDUCT_RXN_Light_c: UDPREDUCT-RXN Light c | Red-Thioredoxin Light c + UDP Light c -> DUDP Light c + Ox-Thioredoxin Light c | several | - | - | -
DUDPKIN_RXN_Light_c: DUDPKIN-RXN Light c | ATP Light c + DUDP Light c <-> ADP Light c + DUTP Light c | several | - | - | -
DUTP_PYROP_RXN_Light_c: DUTP-PYROP-RXN Light c | DUTP Light c -> PPI Light c + DUMP Light c | several | - | - | -
DUMP_Light_mc | DUMP Light m <-> DUMP Light c | several | - | - | -
URKI_RXN_Light_c: URKI-RXN Light c | GTP Light c + URIDINE Light c -> GDP Light c + UMP Light c | several | - | - | -
FPPSYN_RXN_Light_p: FPPSYN-RXN Light p | DELTA3-ISOPENTENYL-PP Light p + GERANYL-PP Light p <-> FARNESYL-PP Light p + PPI Light p | several | - | - | -
INORGPYROPHOSPHAT_RXN_Light_p: INORGPYROPHOSPHAT-RXN Light p | PPI Light p -> 2 Pi Light p | several | - | - | -
RXN1F_66_Light_p: RXN1F-66 Light p | PHYTYL-PYROPHOSPHATE Light p + CHLOROPHYLLIDE-A Light p <-> CHLOROPHYLL-A Light p + PPI Light p | several | - | - | -
SEDOBISALDOL_RXN_Light_p: SEDOBISALDOL-RXN Light p | DIHYDROXY-ACETONE-PHOSPHATE Light p + ERYTHROSE-4P Light p -> D-SEDOHEPTULOSE-1-7-P2 Light p | several | - | - | -
SEDOHEPTULOSE_BISPHOSPHATASE_RXN_Light_p: SEDOHEPTULOSE-BISPHOSPHATASE-RXN Light p | D-SEDOHEPTULOSE-1-7-P2 Light p -> D-SEDOHEPTULOSE-7-P Light p + Pi Light p | several | - | - | -
TRANSALDOL_RXN_Light_p: TRANSALDOL-RXN Light p | D-SEDOHEPTULOSE-7-P Light p + GAP Light p <-> FRUCTOSE-6P Light p + ERYTHROSE-4P Light p | several | - | - | -
TRIOSEPISOMERIZATION_RXN_Light_p: TRIOSEPISOMERIZATION-RXN Light p | GAP Light p <-> DIHYDROXY-ACETONE-PHOSPHATE Light p | several | - | - | -
DXS_RXN_Light_p: DXS-RXN Light p | PYRUVATE Light p + GAP Light p -> CARBON-DIOXIDE Light p + DEOXYXYLULOSE-5P Light p | several | - | - | -
F16BDEPHOS_RXN_Light_p: F16BDEPHOS-RXN Light p | FRUCTOSE-16-DIPHOSPHATE Light p -> FRUCTOSE-6P Light p + Pi Light p | several | - | - | -
RXN_1827_Light_p: RXN-1827 Light p | 2 STARCH Light p -> MALTOSE Light p | several | - | - | -
MALTOSE_Light_pc | MALTOSE Light p <-> MALTOSE Light c | several | - | - | -
RXN_2141_Light_c: RXN-2141 Light c | MALTOSE Light c -> 2 GLC Light c | several | - | - | -
GLUCOKIN_RXN_Light_c: GLUCOKIN-RXN Light c | ATP Light c + GLC Light c -> ADP Light c + GLC-6-P Light c | several | - | - | -
TREHALOSE6PSYN_RXN_Light_c: TREHALOSE6PSYN-RXN Light c | GLC-6-P Light c + UDP-GLUCOSE Light c -> UDP Light c + TREHALOSE-6P Light c | several | - | - | -
TREHALOSEPHOSPHA_RXN_Light_c: TREHALOSEPHOSPHA-RXN Light c | TREHALOSE-6P Light c -> TREHALOSE Light c + Pi Light c | several | - | - | -
TREHALA_RXN_Light_c: TREHALA-RXN Light c | TREHALOSE Light c -> 2 GLC Light c | several | - | - | -
RXN_2141_Light_p: RXN-2141 Light p | MALTOSE Light p -> 2 GLC Light p | several | - | - | -
RXN_10770_Light_p: RXN-10770 Light p | ADP-D-GLUCOSE Light p -> AMP Light p + GLC-1-P Light p | several | - | - | -
RXNQT_4306_Light_c: RXNQT-4306 Light c | GLUTATHIONE Light c -> L-GAMMA-GLUTAMYLCYSTEINE Light c + GLY Light c | several | - | - | -
L_GAMMA_GLUTAMYLCYSTEINE_Light_pc: L-GAMMA-GLUTAMYLCYSTEINE Light pc | L-GAMMA-GLUTAMYLCYSTEINE Light p <-> L-GAMMA-GLUTAMYLCYSTEINE Light c | several | - | - | -
RXNQT_4305_Light_c: RXNQT-4305 Light c | L-GAMMA-GLUTAMYLCYSTEINE Light c -> CYS Light c + 5-OXOPROLINE Light c | several | - | - | -
Isoleucine_Light_biomass | 220 Isoleucine Light biomass Sucrose Light biomass fixedratio <-> Phloem-loading-cost Light c + ILE Light c | several | - | - | -
ILE_LightDark | ILE Light c -> ILE Dark c | several | - | - | -
ILE_Light_pc | ILE Light p <-> ILE Light c | several | - | - | -
ISOLEUCINE__TRNA_LIGASE_RXN_Light_c: ISOLEUCINE--TRNA-LIGASE-RXN Light c | ILE-tRNAs Light c + ATP Light c + ILE Light c -> PPI Light c + Charged-ILE-tRNAs Light c + AMP Light c | several | - | - | -
Phenylalanine_Light_biomass | 220 Phenylalanine Light biomass Sucrose Light biomass fixedratio <-> Phloem-loading-cost Light c + PHE Light c | several | - | - | -
PHENYLALANINE__TRNA_LIGASE_RXN_Light_c: PHENYLALANINE--TRNA-LIGASE-RXN Light c | ATP Light c + PHE-tRNAs Light c + PHE Light c -> PPI Light c + Charged-PHE-tRNAs Light c + AMP Light c | several | - | - | -
PHENYLALANINE_AMMONIA_LYASE_RXN_Light_c: PHENYLALANINE-AMMONIA-LYASE-RXN Light c | PHE Light c -> CPD-674 Light c + AMMONIA Light c | several | - | - | -
TRANS_CINNAMATE_4_MONOOXYGENASE_RXN_Light_c: TRANS-CINNAMATE-4-MONOOXYGENASE-RXN Light c | OXYGEN-MOLECULE Light c + CPD-674 Light c + NADPH Light c -> NADP Light c + COUMARATE Light c | several | - | - | -
RXN_1103_Light_c: RXN-1103 Light c | COUMARATE Light c + OXYGEN-MOLECULE Light c + NADPH Light c -> NADP Light c + CPD-676 Light c | several | - | - | -
RXN_1104_Light_c: RXN-1104 Light c | S-ADENOSYLMETHIONINE Light c + CPD-676 Light c -> ADENOSYL-HOMO-CYS Light c + FERULIC-ACID Light c | several | - | - | -
RXN_1126_Light_c: RXN-1126 Light c | ATP Light c + CPD-676 Light c + CO-A Light c -> PPI Light c + CAFFEOYL-COA Light c + AMP Light c | several | - | - | -
PHE_LightDark | PHE Light c -> PHE Dark c | several | - | - | -
PHE_Light_pc | PHE Light p <-> PHE Light c | several | - | - | -
Serine_Light_biomass | <-> Phloem-loading-cost Light c + 220 Sucrose Light biomass Serine Light biomass fixedratio + SER Light c | several | - | - | -
Sucrose_Light_biomass | 7.7 Sucrose Light biomass Serine Light biomass fixedratio + 5.6 Sucrose Light biomass Threonine Light biomass fixedratio + 0.4 Sucrose Light biomass Histidine Light biomass fixedratio + 0.6 Sucrose Light biomass Tyrosine Light biomass fixedratio <-> 0.7 Methionine Light biomass Sucrose Light biomass fixedratio + 33.2 Glutamine Light biomass Sucrose Light biomass fixedratio + SUCROSE Light c + 10.1 Asparagine Light biomass Sucrose Light biomass fixedratio + 1.2 Isoleucine Light biomass Sucrose Light biomass fixedratio + 9.5 Aspartate Light biomass Sucrose Light biomass fixedratio + Phloem-loading-cost Light c + 9.7 Alanine Light biomass Sucrose Light biomass fixedratio + 2.4 Valine Light biomass Sucrose Light biomass fixedratio + 0.7 Glycine Light biomass Sucrose Light biomass fixedratio + Sucrose Dark biomass Sucrose Light biomass fixedratio + 0.9 Tryptophan Light biomass Sucrose Light biomass fixedratio + 1.6 Arginine Light biomass Sucrose Light biomass fixedratio + 11.4 Glutamate Light biomass Sucrose Light biomass fixedratio + 1.8 Lysine Light biomass Sucrose Light biomass fixedratio + 1.2 Leucine Light biomass Sucrose Light biomass fixedratio + 1.1 Phenylalanine Light biomass Sucrose Light biomass fixedratio | several | - | - | -
Threonine_Light_biomass | <-> Phloem-loading-cost Light c + THR Light c + 220 Sucrose Light biomass Threonine Light biomass fixedratio | several | - | - | -
Tryptophan_Light_biomass | 220 Tryptophan Light biomass Sucrose Light biomass fixedratio <-> Phloem-loading-cost Light c + TRP Light c | several | - | - | -
Tyrosine_Light_biomass | <-> TYR Light c + 220 Sucrose Light biomass Tyrosine Light biomass fixedratio + Phloem-loading-cost Light c | several | - | - | -
Valine_Light_biomass | 220 Valine Light biomass Sucrose Light biomass fixedratio <-> Phloem-loading-cost Light c + VAL Light c | several | - | - | -
VALINE__TRNA_LIGASE_RXN_Light_c: VALINE--TRNA-LIGASE-RXN Light c | VAL-tRNAs Light c + ATP Light c + VAL Light c -> PPI Light c + AMP Light c + Charged-VAL-tRNAs Light c | several | - | - | -
VAL_LightDark | VAL Light c -> VAL Dark c | several | - | - | -
VAL_Light_pc | VAL Light p <-> VAL Light c | several | - | - | -
TYROSINE__TRNA_LIGASE_RXN_Light_c: TYROSINE--TRNA-LIGASE-RXN Light c | ATP Light c + TYR Light c + TYR-tRNAs Light c -> PPI Light c + AMP Light c + Charged-TYR-tRNAs Light c | several | - | - | -
TYR_LightDark | TYR Light c -> TYR Dark c | several | - | - | -
TYR_Light_pc | TYR Light p <-> TYR Light c | several | - | - | -
AROMATIC_L_AMINO_ACID_DECARBOXYLASE_RXN_Light_c: AROMATIC-L-AMINO-ACID-DECARBOXYLASE-RXN Light c | TRP Light c -> TRYPTAMINE Light c + CARBON-DIOXIDE Light c | several | - | - | -
RXN_1401_Light_c: RXN-1401 Light c | OXYGEN-MOLECULE Light c + TRYPTAMINE Light c -> HYDROGEN-PEROXIDE Light c + AMMONIA Light c + INDOLE ACETALDEHYDE Light c | several | - | - | -
RXN_10715_Light_c: RXN-10715 Light c | INDOLE ACETALDEHYDE Light c + NAD Light c -> NADH Light c + INDOLE ACETATE AUXIN Light c | several | - | - | -
RXN_1405_Light_c: RXN-1405 Light c | TRYPTAMINE Light c + NADPH Light c + OXYGEN-MOLECULE Light c -> N-HYDROXYL-TRYPTAMINE Light c + NADP Light c | several | - | - | -
RXN_1406_Light_c: RXN-1406 Light c | N-HYDROXYL-TRYPTAMINE Light c -> INDOLE-3-ACETALDOXIME Light c | several | - | - | -
RXN_12064_Light_c: RXN-12064 Light c | INDOLE-3-ACETALDOXIME Light c -> CPD-13028 Light c | several | - | - | -
RXN_1403_Light_c: RXN-1403 Light c | CPD-13028 Light c -> INDOLEYL-CPD Light c | several | - | - | -
RXN_1404_Light_c: RXN-1404 Light c | INDOLEYL-CPD Light c -> AMMONIA Light c + INDOLE ACETATE AUXIN Light c | several | - | - | -
RXN_7567_Light_c: RXN-7567 Light c | INDOLEYL-CPD Light c -> CPD-237 Light c | several | - | - | -
RXNN_404_Light_c: RXNN-404 Light c | CPD-237 Light c -> INDOLE ACETATE AUXIN Light c + AMMONIA Light c | several | - | - | -
RXN_12061_Light_c: RXN-12061 Light c | OXYGEN-MOLECULE Light c + TRP Light c + NADPH Light c -> NADP Light c + CPD-13026 Light c | several | - | - | -
RXN_12062_Light_c: RXN-12062 Light c | OXYGEN-MOLECULE Light c + CPD-13026 Light c + NADPH Light c -> NADP Light c + CPD-13027 Light c | several | - | - | -
RXN_12063_Light_c: RXN-12063 Light c | CPD-13027 Light c -> CARBON-DIOXIDE Light c + INDOLE-3-ACETALDOXIME Light c | several | - | - | -
RXN_1402_Light_c: RXN-1402 Light c | 2 OXYGEN-MOLECULE Light c + TRP Light c + 2 NADPH Light c -> INDOLE-3-ACETALDOXIME Light c + CARBON-DIOXIDE Light c + 2 NADP Light c | several | - | - | -
TRP_LightDark | TRP Light c -> TRP Dark c | several | - | - | -
TRP_Light_pc | TRP Light p <-> TRP Light c | several | - | - | -
TRYPTOPHAN__TRNA_LIGASE_RXN_Light_c: TRYPTOPHAN--TRNA-LIGASE-RXN Light c | TRP Light c + ATP Light c + TRP-tRNAs Light c -> PPI Light c + Charged-TRP-tRNAs Light c + AMP Light c | several | - | - | -
TRYPTOPHAN_AMINOTRANSFERASE_RXN_Light_c: TRYPTOPHAN-AMINOTRANSFERASE-RXN Light c | 2-KETOGLUTARATE Light c + TRP Light c -> GLT Light c + INDOLE PYRUVATE Light c | several | - | - | -